One subsystem of 184870.0 (lanl/friendlyNets), a genome-scale metabolic model of Varibaculum cambriense: 12 reactions and 9 genes.
The model file names no subsystems; reactions are grouped by the subsystem or pathway that their identifiers have in BiGG, VMH, KEGG or MetaCyc, so a group may be only a fragment of its pathway.

1. L-Tyrosine:2-oxoglutarate aminotransferase, EC 2.6.1.1, 2.6.1.5, 2.6.1.57
   2-Oxoglutarate + L-Tyrosine ⇌ L-Glutamate + p-hydroxyphenylpyruvate  (cytosol)
   Genes: WP_101929618.1 or (WP_101929539.1 and WP_101929207.1)

2. Chorismate hydroxymutase, EC 5.4.4.2, 5.4.99.6
   Chorismate ⇌ Isochorismate  (cytosol)
   Genes: WP_101930350.1 or WP_101930350.1

3. 2-succinyl-5-enolpyruvyl-6-hydroxy-3-cyclohexene-1-carboxylate synthase, EC 2.2.1.9
   Isochorismate + 2-Oxoglutarate + H+ → 2-Succinyl-5-enolpyruvyl-6-hydroxy-3-cyclohexene-1-carboxylate + CO2  (cytosol)
   Genes: WP_101930351.1

4. 2-succinyl-6-hydroxy-2,4-cyclohexadiene-1-carboxylate synthase, EC 4.2.99.20
   2-Succinyl-5-enolpyruvyl-6-hydroxy-3-cyclohexene-1-carboxylate → Pyruvate + SHCHC  (cytosol)

5. (1R,6R)-6-hydroxy-2-succinylcyclohexa-2,4-diene-1-carboxylate hydrolyase (2-succinylbenzoate-forming), EC 4.2.1.113
   SHCHC → H2O + Succinylbenzoate  (cytosol)
   Genes: WP_101930352.1

6. O-Succinylbenzoate:CoA ligase (AMP-forming), EC 6.2.1.26
   Succinylbenzoate + ATP + CoA → PPi + AMP + H+ + Succinylbenzoyl-CoA  (cytosol)
   Genes: WP_143615235.1

7. 4-(2-carboxyphenyl)-4-oxobutanoyl-CoA dehydratase (cyclizing), EC 4.1.3.36
   H+ + Succinylbenzoyl-CoA → 1,4-Dihydroxy-2-naphthoyl-CoA + H2O  (cytosol)
   Genes: WP_101930353.1

8. chorismate pyruvate-lyase (4-hydroxybenzoate-forming), EC 4.1.3.40
   Chorismate → 4-Hydroxybenzoate + Pyruvate  (cytosol)

9. all-trans-octaprenyl-diphosphate:4-hydroxybenzoate 3-octaprenyltransferase, EC 2.5.1.-, 2.5.1.39
   4-Hydroxybenzoate + Farnesylfarnesylgeraniol → 3-Octaprenyl-4-hydroxybenzoate + PPi + H+  (cytosol)

10. rxn03396, EC 1.14.13.-
   2-Octaprenyl-6-methoxyphenol + NADPH + O2 → H2O + NADP + H+ + 2-Octaprenyl-6-methoxy-1,4-benzoquinone  (cytosol)

11. rxn03397_c0, EC 2.1.1.201
   2-Octaprenyl-6-methoxy-1,4-benzoquinone + S-Adenosyl-L-methionine → 2-Octaprenyl-3-methyl-6-methoxy-1,4-benzoquinone + S-Adenosyl-homocysteine + H+  (cytosol)
   Genes: WP_219565893.1

12. 2-Octaprenyl-3-methyl-6-methoxy-1,4-benzoquinone ,NADPH2:oxygen oxidoreductase, EC 1.14.13.-
   NADPH + O2 + H+ + 2-Octaprenyl-3-methyl-6-methoxy-1,4-benzoquinone → 2-Octaprenyl-3-methyl-5-hydroxy-6-methoxy-1,4-benzoquinone + H2O + NADP  (cytosol)

Subsystem: Ubiquinone and other terpenoid-quinone biosynthesis